Thiamine metabolism in an organism or community that the file does not name (part 2 of 2)
Subsystem of irreversible_cochliobolus_maize_leaf_community (niazchebuet/mazie_CH), a genome-scale metabolic model of an organism or community that the file does not name. It holds 27 reactions and 57 genes.
The model file names no subsystems; reactions are grouped by the subsystem or pathway that their identifiers have in BiGG, VMH, KEGG or MetaCyc, so a group may be only a fragment of its pathway.

16. ATP 4-methyl-5-(2-hydroxyethyl)-thiazole 2-phosphotransferase (fwd)
   ATP + 5-(2-Hydroxyethyl)-4-Methylthiazole -> ADP + 4-Methyl-5-(2-Phosphoethyl)-Thiazole  (compartment p)
   Genes: GRMZM2G094558

17. ATP 4-methyl-5-(2-hydroxyethyl)-thiazole 2-phosphotransferase (rev)
   ADP + 4-Methyl-5-(2-Phosphoethyl)-Thiazole -> ATP + 5-(2-Hydroxyethyl)-4-Methylthiazole  (compartment p)
   Genes: GRMZM2G094558

18. Thiamin diphosphate phosphohydrolase
   H2O + Thiamin Diphosphate -> Thiamin Monophosphate + Orthophosphate  (q)
   Genes: GRMZM2G124209

19. thiamin monophosphate phosphohydrolase
   H2O + Thiamin Monophosphate -> Orthophosphate + Thiamine  (q)
   Genes: GRMZM2G173724 or GRMZM2G386998 or GRMZM2G173724 or GRMZM2G138698 or GRMZM2G173724 or GRMZM5G829476 or GRMZM2G173724 or GRMZM5G868679 or GRMZM2G173724 or GRMZM2G335126 or GRMZM2G173724 or GRMZM2G157027 or GRMZM2G173724 or GRMZM2G134054 or GRMZM2G173724 or GRMZM2G136453 or GRMZM2G173724 or GRMZM2G315848 or GRMZM2G173724 or GRMZM2G073860 or GRMZM2G173724 or GRMZM2G341379 or GRMZM2G173724 or GRMZM2G003059 or GRMZM2G173724 or GRMZM5G831009 or GRMZM2G173724 or GRMZM5G839794 or GRMZM2G173724 or AC211394.4_FGP004 or GRMZM2G173724 or GRMZM2G110063 or GRMZM2G173724 or GRMZM2G141277 or GRMZM2G173724 or GRMZM2G050201 or GRMZM2G173724 or AC196779.3_FGP003 or GRMZM2G173724 or GRMZM2G103526 or GRMZM2G173724 or GRMZM2G371793 or GRMZM2G173724 or GRMZM2G001508 or GRMZM2G173724 or GRMZM2G077466 or GRMZM2G173724 or GRMZM2G404769 or GRMZM2G173724 or GRMZM2G014193 or GRMZM2G173724 or GRMZM2G141584 or GRMZM2G173724 or GRMZM2G109071 or GRMZM2G173724 or GRMZM2G111425 or GRMZM2G173724 or GRMZM5G839422 or GRMZM2G173724 or GRMZM2G097533 or GRMZM2G173724 or GRMZM2G057140 or GRMZM2G173724 or GRMZM2G093101 or GRMZM2G173724 or AC202435.3_FGP003 or GRMZM2G173724 or GRMZM2G152447 or GRMZM2G173724 or GRMZM2G152477 or GRMZM2G173724 or GRMZM2G017223 or GRMZM2G173724 or GRMZM2G454018 or GRMZM2G173724 or GRMZM2G174549 or GRMZM2G173724 or GRMZM2G022997 or GRMZM2G173724 or GRMZM2G351232 or GRMZM2G173724 or GRMZM2G151967 or GRMZM2G386998 or GRMZM2G138698 or GRMZM2G386998 or GRMZM5G829476 or GRMZM2G386998 or GRMZM5G868679 or GRMZM2G386998 or GRMZM2G335126 or GRMZM2G386998 or GRMZM2G157027 or GRMZM2G386998 or GRMZM2G134054 or GRMZM2G386998 or GRMZM2G136453 or GRMZM2G386998 or GRMZM2G315848 or GRMZM2G386998 or GRMZM2G073860 or GRMZM2G386998 or GRMZM2G341379 or GRMZM2G386998 or GRMZM2G003059 or GRMZM2G386998 or GRMZM5G831009 or GRMZM2G386998 or GRMZM5G839794 or GRMZM2G386998 or AC211394.4_FGP004 or GRMZM2G386998 or GRMZM2G110063 or GRMZM2G386998 or GRMZM2G141277 or GRMZM2G386998 or GRMZM2G050201 or GRMZM2G386998 or AC196779.3_FGP003 or GRMZM2G386998 or GRMZM2G103526 or GRMZM2G386998 or GRMZM2G371793 or GRMZM2G386998 or GRMZM2G001508 or GRMZM2G386998 or GRMZM2G077466 or GRMZM2G386998 or GRMZM2G404769 or GRMZM2G386998 or GRMZM2G014193 or GRMZM2G386998 or GRMZM2G141584 or GRMZM2G386998 or GRMZM2G109071 or GRMZM2G386998 or GRMZM2G111425 or GRMZM2G386998 or GRMZM5G839422 or GRMZM2G386998 or GRMZM2G097533 or GRMZM2G386998 or GRMZM2G057140 or GRMZM2G386998 or GRMZM2G093101 or GRMZM2G386998 or AC202435.3_FGP003 or GRMZM2G386998 or GRMZM2G152447 or GRMZM2G386998 or GRMZM2G152477 or GRMZM2G386998 or GRMZM2G017223 or GRMZM2G386998 or GRMZM2G454018 or GRMZM2G386998 or GRMZM2G174549 or GRMZM2G386998 or GRMZM2G022997 or GRMZM2G386998 or GRMZM2G351232 or GRMZM2G386998 or GRMZM2G151967 or GRMZM2G138698 or GRMZM5G829476 or GRMZM2G138698 or GRMZM5G868679 or GRMZM2G138698 or GRMZM2G335126 or GRMZM2G138698 or GRMZM2G157027 or GRMZM2G138698 or GRMZM2G134054 or GRMZM2G138698 or GRMZM2G136453 or GRMZM2G138698 or GRMZM2G315848 or GRMZM2G138698 or GRMZM2G073860 or GRMZM2G138698 or GRMZM2G341379 or GRMZM2G138698 or GRMZM2G003059 or GRMZM2G138698 or GRMZM5G831009 or GRMZM2G138698 or GRMZM5G839794 or GRMZM2G138698 or AC211394.4_FGP004 or GRMZM2G138698 or GRMZM2G110063 or GRMZM2G138698 or GRMZM2G141277 or GRMZM2G138698 or GRMZM2G050201 or GRMZM2G138698 or AC196779.3_FGP003 or GRMZM2G138698 or GRMZM2G103526 or GRMZM2G138698 or GRMZM2G371793 or GRMZM2G138698 or GRMZM2G001508 or GRMZM2G138698 or GRMZM2G077466 or GRMZM2G138698 or GRMZM2G404769 or GRMZM2G138698 or GRMZM2G014193 or GRMZM2G138698 or GRMZM2G141584 or GRMZM2G138698 or GRMZM2G109071 or GRMZM2G138698 or GRMZM2G111425 or GRMZM2G138698 or GRMZM5G839422 or GRMZM2G138698 or GRMZM2G097533 or GRMZM2G138698 or GRMZM2G057140 or GRMZM2G138698 or GRMZM2G093101 or GRMZM2G138698 or AC202435.3_FGP003 or GRMZM2G138698 or GRMZM2G152447 or GRMZM2G138698 or GRMZM2G152477 or GRMZM2G138698 or GRMZM2G017223 or GRMZM2G138698 or GRMZM2G454018 or GRMZM2G138698 or GRMZM2G174549 or GRMZM2G138698 or GRMZM2G022997 or GRMZM2G138698 or GRMZM2G351232 or GRMZM2G138698 or GRMZM2G151967 or GRMZM5G829476 or GRMZM5G868679 or GRMZM5G829476 or GRMZM2G335126 or GRMZM5G829476 or GRMZM2G157027 or GRMZM5G829476 or GRMZM2G134054 or GRMZM5G829476 or GRMZM2G136453 or GRMZM5G829476 or GRMZM2G315848 or GRMZM5G829476 or GRMZM2G073860 or GRMZM5G829476 or GRMZM2G341379 or GRMZM5G829476 or GRMZM2G003059 or GRMZM5G829476 or GRMZM5G831009 or GRMZM5G829476 or GRMZM5G839794 or GRMZM5G829476 or AC211394.4_FGP004 or GRMZM5G829476 or GRMZM2G110063 or GRMZM5G829476 or GRMZM2G141277 or GRMZM5G829476 or GRMZM2G050201 or GRMZM5G829476 or AC196779.3_FGP003 or GRMZM5G829476 or GRMZM2G103526 or GRMZM5G829476 or GRMZM2G371793 or GRMZM5G829476 or GRMZM2G001508 or GRMZM5G829476 or GRMZM2G077466 or GRMZM5G829476 or GRMZM2G404769 or GRMZM5G829476 or GRMZM2G014193 or GRMZM5G829476 or GRMZM2G141584 or GRMZM5G829476 or GRMZM2G109071 or GRMZM5G829476 or GRMZM2G111425 or GRMZM5G829476 or GRMZM5G839422 or GRMZM5G829476 or GRMZM2G097533 or GRMZM5G829476 or GRMZM2G057140 or GRMZM5G829476 or GRMZM2G093101 or GRMZM5G829476 or AC202435.3_FGP003 or GRMZM5G829476 or GRMZM2G152447 or GRMZM5G829476 or GRMZM2G152477 or GRMZM5G829476 or GRMZM2G017223 or GRMZM5G829476 or GRMZM2G454018 or GRMZM5G829476 or GRMZM2G174549 or GRMZM5G829476 or GRMZM2G022997 or GRMZM5G829476 or GRMZM2G351232 or GRMZM5G829476 or GRMZM2G151967 or GRMZM5G868679 or GRMZM2G335126 or GRMZM5G868679 or GRMZM2G157027 or GRMZM5G868679 or GRMZM2G134054 or GRMZM5G868679 or GRMZM2G136453 or GRMZM5G868679 or GRMZM2G315848 or GRMZM5G868679 or GRMZM2G073860 or GRMZM5G868679 or GRMZM2G341379 or GRMZM5G868679 or GRMZM2G003059 or GRMZM5G868679 or GRMZM5G831009 or GRMZM5G868679 or GRMZM5G839794 or GRMZM5G868679 or AC211394.4_FGP004 or GRMZM5G868679 or GRMZM2G110063 or GRMZM5G868679 or GRMZM2G141277 or GRMZM5G868679 or GRMZM2G050201 or GRMZM5G868679 or AC196779.3_FGP003 or GRMZM5G868679 or GRMZM2G103526 or GRMZM5G868679 or GRMZM2G371793 or GRMZM5G868679 or GRMZM2G001508 or GRMZM5G868679 or GRMZM2G077466 or GRMZM5G868679 or GRMZM2G404769 or GRMZM5G868679 or GRMZM2G014193 or GRMZM5G868679 or GRMZM2G141584 or GRMZM5G868679 or GRMZM2G109071 or GRMZM5G868679 or GRMZM2G111425 or GRMZM5G868679 or GRMZM5G839422 or GRMZM5G868679 or GRMZM2G097533 or GRMZM5G868679 or GRMZM2G057140 or GRMZM5G868679 or GRMZM2G093101 or GRMZM5G868679 or AC202435.3_FGP003 or GRMZM5G868679 or GRMZM2G152447 or GRMZM5G868679 or GRMZM2G152477 or GRMZM5G868679 or GRMZM2G017223 or GRMZM5G868679 or GRMZM2G454018 or GRMZM5G868679 or GRMZM2G174549 or GRMZM5G868679 or GRMZM2G022997 or GRMZM5G868679 or GRMZM2G351232 or GRMZM5G868679 or GRMZM2G151967 or GRMZM2G335126 or GRMZM2G157027 or GRMZM2G335126 or GRMZM2G134054 or GRMZM2G335126 or GRMZM2G136453 or GRMZM2G335126 or GRMZM2G315848 or GRMZM2G335126 or GRMZM2G073860 or GRMZM2G335126 or GRMZM2G341379 or GRMZM2G335126 or GRMZM2G003059 or GRMZM2G335126 or GRMZM5G831009 or GRMZM2G335126 or GRMZM5G839794 or GRMZM2G335126 or AC211394.4_FGP004 or GRMZM2G335126 or GRMZM2G110063 or GRMZM2G335126 or GRMZM2G141277 or GRMZM2G335126 or GRMZM2G050201 or GRMZM2G335126 or AC196779.3_FGP003 or GRMZM2G335126 or GRMZM2G103526 or GRMZM2G335126 or GRMZM2G371793 or GRMZM2G335126 or GRMZM2G001508 or GRMZM2G335126 or GRMZM2G077466 or GRMZM2G335126 or GRMZM2G404769 or GRMZM2G335126 or GRMZM2G014193 or GRMZM2G335126 or GRMZM2G141584 or GRMZM2G335126 or GRMZM2G109071 or GRMZM2G335126 or GRMZM2G111425 or GRMZM2G335126 or GRMZM5G839422 or GRMZM2G335126 or GRMZM2G097533 or GRMZM2G335126 or GRMZM2G057140 or GRMZM2G335126 or GRMZM2G093101 or GRMZM2G335126 or AC202435.3_FGP003 or GRMZM2G335126 or GRMZM2G152447 or GRMZM2G335126 or GRMZM2G152477 or GRMZM2G335126 or GRMZM2G017223 or GRMZM2G335126 or GRMZM2G454018 or GRMZM2G335126 or GRMZM2G174549 or GRMZM2G335126 or GRMZM2G022997 or GRMZM2G335126 or GRMZM2G351232 or GRMZM2G335126 or GRMZM2G151967 or GRMZM2G157027 or GRMZM2G134054 or GRMZM2G157027 or GRMZM2G136453 or GRMZM2G157027 or GRMZM2G315848 or GRMZM2G157027 or GRMZM2G073860 or GRMZM2G157027 or GRMZM2G341379 or GRMZM2G157027 or GRMZM2G003059 or GRMZM2G157027 or GRMZM5G831009 or GRMZM2G157027 or GRMZM5G839794 or GRMZM2G157027 or AC211394.4_FGP004 or GRMZM2G157027 or GRMZM2G110063 or GRMZM2G157027 or GRMZM2G141277 or GRMZM2G157027 or GRMZM2G050201 or GRMZM2G157027 or AC196779.3_FGP003 or GRMZM2G157027 or GRMZM2G103526 or GRMZM2G157027 or GRMZM2G371793 or GRMZM2G157027 or GRMZM2G001508 or GRMZM2G157027 or GRMZM2G077466 or GRMZM2G157027 or GRMZM2G404769 or GRMZM2G157027 or GRMZM2G014193 or GRMZM2G157027 or GRMZM2G141584 or GRMZM2G157027 or GRMZM2G109071 or GRMZM2G157027 or GRMZM2G111425 or GRMZM2G157027 or GRMZM5G839422 or GRMZM2G157027 or GRMZM2G097533 or GRMZM2G157027 or GRMZM2G057140 or GRMZM2G157027 or GRMZM2G093101 or GRMZM2G157027 or AC202435.3_FGP003 or GRMZM2G157027 or GRMZM2G152447 or GRMZM2G157027 or GRMZM2G152477 or GRMZM2G157027 or GRMZM2G017223 or GRMZM2G157027 or GRMZM2G454018 or GRMZM2G157027 or GRMZM2G174549 or GRMZM2G157027 or GRMZM2G022997 or GRMZM2G157027 or GRMZM2G351232 or GRMZM2G157027 or GRMZM2G151967 or GRMZM2G134054 or GRMZM2G136453 or GRMZM2G134054 or GRMZM2G315848 or GRMZM2G134054 or GRMZM2G073860 or GRMZM2G134054 or GRMZM2G341379 or GRMZM2G134054 or GRMZM2G003059 or GRMZM2G134054 or GRMZM5G831009 or GRMZM2G134054 or GRMZM5G839794 or GRMZM2G134054 or AC211394.4_FGP004 or GRMZM2G134054 or GRMZM2G110063 or GRMZM2G134054 or GRMZM2G141277 or GRMZM2G134054 or GRMZM2G050201 or GRMZM2G134054 or AC196779.3_FGP003 or GRMZM2G134054 or GRMZM2G103526 or GRMZM2G134054 or GRMZM2G371793 or GRMZM2G134054 or GRMZM2G001508 or GRMZM2G134054 or GRMZM2G077466 or GRMZM2G134054 or GRMZM2G404769 or GRMZM2G134054 or GRMZM2G014193 or GRMZM2G134054 or GRMZM2G141584 or GRMZM2G134054 or GRMZM2G109071 or GRMZM2G134054 or GRMZM2G111425 or GRMZM2G134054 or GRMZM5G839422 or GRMZM2G134054 or GRMZM2G097533 or GRMZM2G134054 or GRMZM2G057140 or GRMZM2G134054 or GRMZM2G093101 or GRMZM2G134054 or AC202435.3_FGP003 or GRMZM2G134054 or GRMZM2G152447 or GRMZM2G134054 or GRMZM2G152477 or GRMZM2G134054 or GRMZM2G017223 or GRMZM2G134054 or GRMZM2G454018 or GRMZM2G134054 or GRMZM2G174549 or GRMZM2G134054 or GRMZM2G022997 or GRMZM2G134054 or GRMZM2G351232 or GRMZM2G134054 or GRMZM2G151967 or GRMZM2G136453 or GRMZM2G315848 or GRMZM2G136453 or GRMZM2G073860 or GRMZM2G136453 or GRMZM2G341379 or GRMZM2G136453 or GRMZM2G003059 or GRMZM2G136453 or GRMZM5G831009 or GRMZM2G136453 or GRMZM5G839794 or GRMZM2G136453 or AC211394.4_FGP004 or GRMZM2G136453 or GRMZM2G110063 or GRMZM2G136453 or GRMZM2G141277 or GRMZM2G136453 or GRMZM2G050201 or GRMZM2G136453 or AC196779.3_FGP003 or GRMZM2G136453 or GRMZM2G103526 or GRMZM2G136453 or GRMZM2G371793 or GRMZM2G136453 or GRMZM2G001508 or GRMZM2G136453 or GRMZM2G077466 or GRMZM2G136453 or GRMZM2G404769 or GRMZM2G136453 or GRMZM2G014193 or GRMZM2G136453 or GRMZM2G141584 or GRMZM2G136453 or GRMZM2G109071 or GRMZM2G136453 or GRMZM2G111425 or GRMZM2G136453 or GRMZM5G839422 or GRMZM2G136453 or GRMZM2G097533 or GRMZM2G136453 or GRMZM2G057140 or GRMZM2G136453 or GRMZM2G093101 or GRMZM2G136453 or AC202435.3_FGP003 or GRMZM2G136453 or GRMZM2G152447 or GRMZM2G136453 or GRMZM2G152477 or GRMZM2G136453 or GRMZM2G017223 or GRMZM2G136453 or GRMZM2G454018 or GRMZM2G136453 or GRMZM2G174549 or GRMZM2G136453 or GRMZM2G022997 or GRMZM2G136453 or GRMZM2G351232 or GRMZM2G136453 or GRMZM2G151967 or GRMZM2G315848 or GRMZM2G073860 or GRMZM2G315848 or GRMZM2G341379 or GRMZM2G315848 or GRMZM2G003059 or GRMZM2G315848 or GRMZM5G831009 or GRMZM2G315848 or GRMZM5G839794 or GRMZM2G315848 or AC211394.4_FGP004 or GRMZM2G315848 or GRMZM2G110063 or GRMZM2G315848 or GRMZM2G141277 or GRMZM2G315848 or GRMZM2G050201 or GRMZM2G315848 or AC196779.3_FGP003 or GRMZM2G315848 or GRMZM2G103526 or GRMZM2G315848 or GRMZM2G371793 or GRMZM2G315848 or GRMZM2G001508 or GRMZM2G315848 or GRMZM2G077466 or GRMZM2G315848 or GRMZM2G404769 or GRMZM2G315848 or GRMZM2G014193 or GRMZM2G315848 or GRMZM2G141584 or GRMZM2G315848 or GRMZM2G109071 or GRMZM2G315848 or GRMZM2G111425 or GRMZM2G315848 or GRMZM5G839422 or GRMZM2G315848 or GRMZM2G097533 or GRMZM2G315848 or GRMZM2G057140 or GRMZM2G315848 or GRMZM2G093101 or GRMZM2G315848 or AC202435.3_FGP003 or GRMZM2G315848 or GRMZM2G152447 or GRMZM2G315848 or GRMZM2G152477 or GRMZM2G315848 or GRMZM2G017223 or GRMZM2G315848 or GRMZM2G454018 or GRMZM2G315848 or GRMZM2G174549 or GRMZM2G315848 or GRMZM2G022997 or GRMZM2G315848 or GRMZM2G351232 or GRMZM2G315848 or GRMZM2G151967 or GRMZM2G073860 or GRMZM2G341379 or GRMZM2G073860 or GRMZM2G003059 or GRMZM2G073860 or GRMZM5G831009 or GRMZM2G073860 or GRMZM5G839794 or GRMZM2G073860 or AC211394.4_FGP004 or GRMZM2G073860 or GRMZM2G110063 or GRMZM2G073860 or GRMZM2G141277 or GRMZM2G073860 or GRMZM2G050201 or GRMZM2G073860 or AC196779.3_FGP003 or GRMZM2G073860 or GRMZM2G103526 or GRMZM2G073860 or GRMZM2G371793 or GRMZM2G073860 or GRMZM2G001508 or GRMZM2G073860 or GRMZM2G077466 or GRMZM2G073860 or GRMZM2G404769 or GRMZM2G073860 or GRMZM2G014193 or GRMZM2G073860 or GRMZM2G141584 or GRMZM2G073860 or GRMZM2G109071 or GRMZM2G073860 or GRMZM2G111425 or GRMZM2G073860 or GRMZM5G839422 or GRMZM2G073860 or GRMZM2G097533 or GRMZM2G073860 or GRMZM2G057140 or GRMZM2G073860 or GRMZM2G093101 or GRMZM2G073860 or AC202435.3_FGP003 or GRMZM2G073860 or GRMZM2G152447 or GRMZM2G073860 or GRMZM2G152477 or GRMZM2G073860 or GRMZM2G017223 or GRMZM2G073860 or GRMZM2G454018 or GRMZM2G073860 or GRMZM2G174549 or GRMZM2G073860 or GRMZM2G022997 or GRMZM2G073860 or GRMZM2G351232 or GRMZM2G073860 or GRMZM2G151967 or GRMZM2G341379 or GRMZM2G003059 or GRMZM2G341379 or GRMZM5G831009 or GRMZM2G341379 or GRMZM5G839794 or GRMZM2G341379 or AC211394.4_FGP004 or GRMZM2G341379 or GRMZM2G110063 or GRMZM2G341379 or GRMZM2G141277 or GRMZM2G341379 or GRMZM2G050201 or GRMZM2G341379 or AC196779.3_FGP003 or GRMZM2G341379 or GRMZM2G103526 or GRMZM2G341379 or GRMZM2G371793 or GRMZM2G341379 or GRMZM2G001508 or GRMZM2G341379 or GRMZM2G077466 or GRMZM2G341379 or GRMZM2G404769 or GRMZM2G341379 or GRMZM2G014193 or GRMZM2G341379 or GRMZM2G141584 or GRMZM2G341379 or GRMZM2G109071 or GRMZM2G341379 or GRMZM2G111425 or GRMZM2G341379 or GRMZM5G839422 or GRMZM2G341379 or GRMZM2G097533 or GRMZM2G341379 or GRMZM2G057140 or GRMZM2G341379 or GRMZM2G093101 or GRMZM2G341379 or AC202435.3_FGP003 or GRMZM2G341379 or GRMZM2G152447 or GRMZM2G341379 or GRMZM2G152477 or GRMZM2G341379 or GRMZM2G017223 or GRMZM2G341379 or GRMZM2G454018 or GRMZM2G341379 or GRMZM2G174549 or GRMZM2G341379 or GRMZM2G022997 or GRMZM2G341379 or GRMZM2G351232 or GRMZM2G341379 or GRMZM2G151967 or GRMZM2G003059 or GRMZM5G831009 or GRMZM2G003059 or GRMZM5G839794 or GRMZM2G003059 or AC211394.4_FGP004 or GRMZM2G003059 or GRMZM2G110063 or GRMZM2G003059 or GRMZM2G141277 or GRMZM2G003059 or GRMZM2G050201 or GRMZM2G003059 or AC196779.3_FGP003 or GRMZM2G003059 or GRMZM2G103526 or GRMZM2G003059 or GRMZM2G371793 or GRMZM2G003059 or GRMZM2G001508 or GRMZM2G003059 or GRMZM2G077466 or GRMZM2G003059 or GRMZM2G404769 or GRMZM2G003059 or GRMZM2G014193 or GRMZM2G003059 or GRMZM2G141584 or GRMZM2G003059 or GRMZM2G109071 or GRMZM2G003059 or GRMZM2G111425 or GRMZM2G003059 or GRMZM5G839422 or GRMZM2G003059 or GRMZM2G097533 or GRMZM2G003059 or GRMZM2G057140 or GRMZM2G003059 or GRMZM2G093101 or GRMZM2G003059 or AC202435.3_FGP003 or GRMZM2G003059 or GRMZM2G152447 or GRMZM2G003059 or GRMZM2G152477 or GRMZM2G003059 or GRMZM2G017223 or GRMZM2G003059 or GRMZM2G454018 or GRMZM2G003059 or GRMZM2G174549 or GRMZM2G003059 or GRMZM2G022997 or GRMZM2G003059 or GRMZM2G351232 or GRMZM2G003059 or GRMZM2G151967 or GRMZM5G831009 or GRMZM5G839794 or GRMZM5G831009 or AC211394.4_FGP004 or GRMZM5G831009 or GRMZM2G110063 or GRMZM5G831009 or GRMZM2G141277 or GRMZM5G831009 or GRMZM2G050201 or GRMZM5G831009 or AC196779.3_FGP003 or GRMZM5G831009 or GRMZM2G103526 or GRMZM5G831009 or GRMZM2G371793 or GRMZM5G831009 or GRMZM2G001508 or GRMZM5G831009 or GRMZM2G077466 or GRMZM5G831009 or GRMZM2G404769 or GRMZM5G831009 or GRMZM2G014193 or GRMZM5G831009 or GRMZM2G141584 or GRMZM5G831009 or GRMZM2G109071 or GRMZM5G831009 or GRMZM2G111425 or GRMZM5G831009 or GRMZM5G839422 or GRMZM5G831009 or GRMZM2G097533 or GRMZM5G831009 or GRMZM2G057140 or GRMZM5G831009 or GRMZM2G093101 or GRMZM5G831009 or AC202435.3_FGP003 or GRMZM5G831009 or GRMZM2G152447 or GRMZM5G831009 or GRMZM2G152477 or GRMZM5G831009 or GRMZM2G017223 or GRMZM5G831009 or GRMZM2G454018 or GRMZM5G831009 or GRMZM2G174549 or GRMZM5G831009 or GRMZM2G022997 or GRMZM5G831009 or GRMZM2G351232 or GRMZM5G831009 or GRMZM2G151967 or GRMZM5G839794 or AC211394.4_FGP004 or GRMZM5G839794 or GRMZM2G110063 or GRMZM5G839794 or GRMZM2G141277 or GRMZM5G839794 or GRMZM2G050201 or GRMZM5G839794 or AC196779.3_FGP003 or GRMZM5G839794 or GRMZM2G103526 or GRMZM5G839794 or GRMZM2G371793 or GRMZM5G839794 or GRMZM2G001508 or GRMZM5G839794 or GRMZM2G077466 or GRMZM5G839794 or GRMZM2G404769 or GRMZM5G839794 or GRMZM2G014193 or GRMZM5G839794 or GRMZM2G141584 or GRMZM5G839794 or GRMZM2G109071 or GRMZM5G839794 or GRMZM2G111425 or GRMZM5G839794 or GRMZM5G839422 or GRMZM5G839794 or GRMZM2G097533 or GRMZM5G839794 or GRMZM2G057140 or GRMZM5G839794 or GRMZM2G093101 or GRMZM5G839794 or AC202435.3_FGP003 or GRMZM5G839794 or GRMZM2G152447 or GRMZM5G839794 or GRMZM2G152477 or GRMZM5G839794 or GRMZM2G017223 or GRMZM5G839794 or GRMZM2G454018 or GRMZM5G839794 or GRMZM2G174549 or GRMZM5G839794 or GRMZM2G022997 or GRMZM5G839794 or GRMZM2G351232 or GRMZM5G839794 or GRMZM2G151967 or AC211394.4_FGP004 or GRMZM2G110063 or AC211394.4_FGP004 or GRMZM2G141277 or AC211394.4_FGP004 or GRMZM2G050201 or AC211394.4_FGP004 or AC196779.3_FGP003 or AC211394.4_FGP004 or GRMZM2G103526 or AC211394.4_FGP004 or GRMZM2G371793 or AC211394.4_FGP004 or GRMZM2G001508 or AC211394.4_FGP004 or GRMZM2G077466 or AC211394.4_FGP004 or GRMZM2G404769 or AC211394.4_FGP004 or GRMZM2G014193 or AC211394.4_FGP004 or GRMZM2G141584 or AC211394.4_FGP004 or GRMZM2G109071 or AC211394.4_FGP004 or GRMZM2G111425 or AC211394.4_FGP004 or GRMZM5G839422 or AC211394.4_FGP004 or GRMZM2G097533 or AC211394.4_FGP004 or GRMZM2G057140 or AC211394.4_FGP004 or GRMZM2G093101 or AC211394.4_FGP004 or AC202435.3_FGP003 or AC211394.4_FGP004 or GRMZM2G152447 or AC211394.4_FGP004 or GRMZM2G152477 or AC211394.4_FGP004 or GRMZM2G017223 or AC211394.4_FGP004 or GRMZM2G454018 or AC211394.4_FGP004 or GRMZM2G174549 or AC211394.4_FGP004 or GRMZM2G022997 or AC211394.4_FGP004 or GRMZM2G351232 or AC211394.4_FGP004 or GRMZM2G151967 or GRMZM2G110063 or GRMZM2G141277 or GRMZM2G110063 or GRMZM2G050201 or GRMZM2G110063 or AC196779.3_FGP003 or GRMZM2G110063 or GRMZM2G103526 or GRMZM2G110063 or GRMZM2G371793 or GRMZM2G110063 or GRMZM2G001508 or GRMZM2G110063 or GRMZM2G077466 or GRMZM2G110063 or GRMZM2G404769 or GRMZM2G110063 or GRMZM2G014193 or GRMZM2G110063 or GRMZM2G141584 or GRMZM2G110063 or GRMZM2G109071 or GRMZM2G110063 or GRMZM2G111425 or GRMZM2G110063 or GRMZM5G839422 or GRMZM2G110063 or GRMZM2G097533 or GRMZM2G110063 or GRMZM2G057140 or GRMZM2G110063 or GRMZM2G093101 or GRMZM2G110063 or AC202435.3_FGP003 or GRMZM2G110063 or GRMZM2G152447 or GRMZM2G110063 or GRMZM2G152477 or GRMZM2G110063 or GRMZM2G017223 or GRMZM2G110063 or GRMZM2G454018 or GRMZM2G110063 or GRMZM2G174549 or GRMZM2G110063 or GRMZM2G022997 or GRMZM2G110063 or GRMZM2G351232 or GRMZM2G110063 or GRMZM2G151967 or GRMZM2G141277 or GRMZM2G050201 or GRMZM2G141277 or AC196779.3_FGP003 or GRMZM2G141277 or GRMZM2G103526 or GRMZM2G141277 or GRMZM2G371793 or GRMZM2G141277 or GRMZM2G001508 or GRMZM2G141277 or GRMZM2G077466 or GRMZM2G141277 or GRMZM2G404769 or GRMZM2G141277 or GRMZM2G014193 or GRMZM2G141277 or GRMZM2G141584 or GRMZM2G141277 or GRMZM2G109071 or GRMZM2G141277 or GRMZM2G111425 or GRMZM2G141277 or GRMZM5G839422 or GRMZM2G141277 or GRMZM2G097533 or GRMZM2G141277 or GRMZM2G057140 or GRMZM2G141277 or GRMZM2G093101 or GRMZM2G141277 or AC202435.3_FGP003 or GRMZM2G141277 or GRMZM2G152447 or GRMZM2G141277 or GRMZM2G152477 or GRMZM2G141277 or GRMZM2G017223 or GRMZM2G141277 or GRMZM2G454018 or GRMZM2G141277 or GRMZM2G174549 or GRMZM2G141277 or GRMZM2G022997 or GRMZM2G141277 or GRMZM2G351232 or GRMZM2G141277 or GRMZM2G151967 or GRMZM2G050201 or AC196779.3_FGP003 or GRMZM2G050201 or GRMZM2G103526 or GRMZM2G050201 or GRMZM2G371793 or GRMZM2G050201 or GRMZM2G001508 or GRMZM2G050201 or GRMZM2G077466 or GRMZM2G050201 or GRMZM2G404769 or GRMZM2G050201 or GRMZM2G014193 or GRMZM2G050201 or GRMZM2G141584 or GRMZM2G050201 or GRMZM2G109071 or GRMZM2G050201 or GRMZM2G111425 or GRMZM2G050201 or GRMZM5G839422 or GRMZM2G050201 or GRMZM2G097533 or GRMZM2G050201 or GRMZM2G057140 or GRMZM2G050201 or GRMZM2G093101 or GRMZM2G050201 or AC202435.3_FGP003 or GRMZM2G050201 or GRMZM2G152447 or GRMZM2G050201 or GRMZM2G152477 or GRMZM2G050201 or GRMZM2G017223 or GRMZM2G050201 or GRMZM2G454018 or GRMZM2G050201 or GRMZM2G174549 or GRMZM2G050201 or GRMZM2G022997 or GRMZM2G050201 or GRMZM2G351232 or GRMZM2G050201 or GRMZM2G151967 or AC196779.3_FGP003 or GRMZM2G103526 or AC196779.3_FGP003 or GRMZM2G371793 or AC196779.3_FGP003 or GRMZM2G001508 or AC196779.3_FGP003 or GRMZM2G077466 or AC196779.3_FGP003 or GRMZM2G404769 or AC196779.3_FGP003 or GRMZM2G014193 or AC196779.3_FGP003 or GRMZM2G141584 or AC196779.3_FGP003 or GRMZM2G109071 or AC196779.3_FGP003 or GRMZM2G111425 or AC196779.3_FGP003 or GRMZM5G839422 or AC196779.3_FGP003 or GRMZM2G097533 or AC196779.3_FGP003 or GRMZM2G057140 or AC196779.3_FGP003 or GRMZM2G093101 or AC196779.3_FGP003 or AC202435.3_FGP003 or AC196779.3_FGP003 or GRMZM2G152447 or AC196779.3_FGP003 or GRMZM2G152477 or AC196779.3_FGP003 or GRMZM2G017223 or AC196779.3_FGP003 or GRMZM2G454018 or AC196779.3_FGP003 or GRMZM2G174549 or AC196779.3_FGP003 or GRMZM2G022997 or AC196779.3_FGP003 or GRMZM2G351232 or AC196779.3_FGP003 or GRMZM2G151967 or GRMZM2G103526 or GRMZM2G371793 or GRMZM2G103526 or GRMZM2G001508 or GRMZM2G103526 or GRMZM2G077466 or GRMZM2G103526 or GRMZM2G404769 or GRMZM2G103526 or GRMZM2G014193 or GRMZM2G103526 or GRMZM2G141584 or GRMZM2G103526 or GRMZM2G109071 or GRMZM2G103526 or GRMZM2G111425 or GRMZM2G103526 or GRMZM5G839422 or GRMZM2G103526 or GRMZM2G097533 or GRMZM2G103526 or GRMZM2G057140 or GRMZM2G103526 or GRMZM2G093101 or GRMZM2G103526 or AC202435.3_FGP003 or GRMZM2G103526 or GRMZM2G152447 or GRMZM2G103526 or GRMZM2G152477 or GRMZM2G103526 or GRMZM2G017223 or GRMZM2G103526 or GRMZM2G454018 or GRMZM2G103526 or GRMZM2G174549 or GRMZM2G103526 or GRMZM2G022997 or GRMZM2G103526 or GRMZM2G351232 or GRMZM2G103526 or GRMZM2G151967 or GRMZM2G371793 or GRMZM2G001508 or GRMZM2G371793 or GRMZM2G077466 or GRMZM2G371793 or GRMZM2G404769 or GRMZM2G371793 or GRMZM2G014193 or GRMZM2G371793 or GRMZM2G141584 or GRMZM2G371793 or GRMZM2G109071 or GRMZM2G371793 or GRMZM2G111425 or GRMZM2G371793 or GRMZM5G839422 or GRMZM2G371793 or GRMZM2G097533 or GRMZM2G371793 or GRMZM2G057140 or GRMZM2G371793 or GRMZM2G093101 or GRMZM2G371793 or AC202435.3_FGP003 or GRMZM2G371793 or GRMZM2G152447 or GRMZM2G371793 or GRMZM2G152477 or GRMZM2G371793 or GRMZM2G017223 or GRMZM2G371793 or GRMZM2G454018 or GRMZM2G371793 or GRMZM2G174549 or GRMZM2G371793 or GRMZM2G022997 or GRMZM2G371793 or GRMZM2G351232 or GRMZM2G371793 or GRMZM2G151967 or GRMZM2G001508 or GRMZM2G077466 or GRMZM2G001508 or GRMZM2G404769 or GRMZM2G001508 or GRMZM2G014193 or GRMZM2G001508 or GRMZM2G141584 or GRMZM2G001508 or GRMZM2G109071 or GRMZM2G001508 or GRMZM2G111425 or GRMZM2G001508 or GRMZM5G839422 or GRMZM2G001508 or GRMZM2G097533 or GRMZM2G001508 or GRMZM2G057140 or GRMZM2G001508 or GRMZM2G093101 or GRMZM2G001508 or AC202435.3_FGP003 or GRMZM2G001508 or GRMZM2G152447 or GRMZM2G001508 or GRMZM2G152477 or GRMZM2G001508 or GRMZM2G017223 or GRMZM2G001508 or GRMZM2G454018 or GRMZM2G001508 or GRMZM2G174549 or GRMZM2G001508 or GRMZM2G022997 or GRMZM2G001508 or GRMZM2G351232 or GRMZM2G001508 or GRMZM2G151967 or GRMZM2G077466 or GRMZM2G404769 or GRMZM2G077466 or GRMZM2G014193 or GRMZM2G077466 or GRMZM2G141584 or GRMZM2G077466 or GRMZM2G109071 or GRMZM2G077466 or GRMZM2G111425 or GRMZM2G077466 or GRMZM5G839422 or GRMZM2G077466 or GRMZM2G097533 or GRMZM2G077466 or GRMZM2G057140 or GRMZM2G077466 or GRMZM2G093101 or GRMZM2G077466 or AC202435.3_FGP003 or GRMZM2G077466 or GRMZM2G152447 or GRMZM2G077466 or GRMZM2G152477 or GRMZM2G077466 or GRMZM2G017223 or GRMZM2G077466 or GRMZM2G454018 or GRMZM2G077466 or GRMZM2G174549 or GRMZM2G077466 or GRMZM2G022997 or GRMZM2G077466 or GRMZM2G351232 or GRMZM2G077466 or GRMZM2G151967 or GRMZM2G404769 or GRMZM2G014193 or GRMZM2G404769 or GRMZM2G141584 or GRMZM2G404769 or GRMZM2G109071 or GRMZM2G404769 or GRMZM2G111425 or GRMZM2G404769 or GRMZM5G839422 or GRMZM2G404769 or GRMZM2G097533 or GRMZM2G404769 or GRMZM2G057140 or GRMZM2G404769 or GRMZM2G093101 or GRMZM2G404769 or AC202435.3_FGP003 or GRMZM2G404769 or GRMZM2G152447 or GRMZM2G404769 or GRMZM2G152477 or GRMZM2G404769 or GRMZM2G017223 or GRMZM2G404769 or GRMZM2G454018 or GRMZM2G404769 or GRMZM2G174549 or GRMZM2G404769 or GRMZM2G022997 or GRMZM2G404769 or GRMZM2G351232 or GRMZM2G404769 or GRMZM2G151967 or GRMZM2G014193 or GRMZM2G141584 or GRMZM2G014193 or GRMZM2G109071 or GRMZM2G014193 or GRMZM2G111425 or GRMZM2G014193 or GRMZM5G839422 or GRMZM2G014193 or GRMZM2G097533 or GRMZM2G014193 or GRMZM2G057140 or GRMZM2G014193 or GRMZM2G093101 or GRMZM2G014193 or AC202435.3_FGP003 or GRMZM2G014193 or GRMZM2G152447 or GRMZM2G014193 or GRMZM2G152477 or GRMZM2G014193 or GRMZM2G017223 or GRMZM2G014193 or GRMZM2G454018 or GRMZM2G014193 or GRMZM2G174549 or GRMZM2G014193 or GRMZM2G022997 or GRMZM2G014193 or GRMZM2G351232 or GRMZM2G014193 or GRMZM2G151967 or GRMZM2G141584 or GRMZM2G109071 or GRMZM2G141584 or GRMZM2G111425 or GRMZM2G141584 or GRMZM5G839422 or GRMZM2G141584 or GRMZM2G097533 or GRMZM2G141584 or GRMZM2G057140 or GRMZM2G141584 or GRMZM2G093101 or GRMZM2G141584 or AC202435.3_FGP003 or GRMZM2G141584 or GRMZM2G152447 or GRMZM2G141584 or GRMZM2G152477 or GRMZM2G141584 or GRMZM2G017223 or GRMZM2G141584 or GRMZM2G454018 or GRMZM2G141584 or GRMZM2G174549 or GRMZM2G141584 or GRMZM2G022997 or GRMZM2G141584 or GRMZM2G351232 or GRMZM2G141584 or GRMZM2G151967 or GRMZM2G109071 or GRMZM2G111425 or GRMZM2G109071 or GRMZM5G839422 or GRMZM2G109071 or GRMZM2G097533 or GRMZM2G109071 or GRMZM2G057140 or GRMZM2G109071 or GRMZM2G093101 or GRMZM2G109071 or AC202435.3_FGP003 or GRMZM2G109071 or GRMZM2G152447 or GRMZM2G109071 or GRMZM2G152477 or GRMZM2G109071 or GRMZM2G017223 or GRMZM2G109071 or GRMZM2G454018 or GRMZM2G109071 or GRMZM2G174549 or GRMZM2G109071 or GRMZM2G022997 or GRMZM2G109071 or GRMZM2G351232 or GRMZM2G109071 or GRMZM2G151967 or GRMZM2G111425 or GRMZM5G839422 or GRMZM2G111425 or GRMZM2G097533 or GRMZM2G111425 or GRMZM2G057140 or GRMZM2G111425 or GRMZM2G093101 or GRMZM2G111425 or AC202435.3_FGP003 or GRMZM2G111425 or GRMZM2G152447 or GRMZM2G111425 or GRMZM2G152477 or GRMZM2G111425 or GRMZM2G017223 or GRMZM2G111425 or GRMZM2G454018 or GRMZM2G111425 or GRMZM2G174549 or GRMZM2G111425 or GRMZM2G022997 or GRMZM2G111425 or GRMZM2G351232 or GRMZM2G111425 or GRMZM2G151967 or GRMZM5G839422 or GRMZM2G097533 or GRMZM5G839422 or GRMZM2G057140 or GRMZM5G839422 or GRMZM2G093101 or GRMZM5G839422 or AC202435.3_FGP003 or GRMZM5G839422 or GRMZM2G152447 or GRMZM5G839422 or GRMZM2G152477 or GRMZM5G839422 or GRMZM2G017223 or GRMZM5G839422 or GRMZM2G454018 or GRMZM5G839422 or GRMZM2G174549 or GRMZM5G839422 or GRMZM2G022997 or GRMZM5G839422 or GRMZM2G351232 or GRMZM5G839422 or GRMZM2G151967 or GRMZM2G097533 or GRMZM2G057140 or GRMZM2G097533 or GRMZM2G093101 or GRMZM2G097533 or AC202435.3_FGP003 or GRMZM2G097533 or GRMZM2G152447 or GRMZM2G097533 or GRMZM2G152477 or GRMZM2G097533 or GRMZM2G017223 or GRMZM2G097533 or GRMZM2G454018 or GRMZM2G097533 or GRMZM2G174549 or GRMZM2G097533 or GRMZM2G022997 or GRMZM2G097533 or GRMZM2G351232 or GRMZM2G097533 or GRMZM2G151967 or GRMZM2G057140 or GRMZM2G093101 or GRMZM2G057140 or AC202435.3_FGP003 or GRMZM2G057140 or GRMZM2G152447 or GRMZM2G057140 or GRMZM2G152477 or GRMZM2G057140 or GRMZM2G017223 or GRMZM2G057140 or GRMZM2G454018 or GRMZM2G057140 or GRMZM2G174549 or GRMZM2G057140 or GRMZM2G022997 or GRMZM2G057140 or GRMZM2G351232 or GRMZM2G057140 or GRMZM2G151967 or GRMZM2G093101 or AC202435.3_FGP003 or GRMZM2G093101 or GRMZM2G152447 or GRMZM2G093101 or GRMZM2G152477 or GRMZM2G093101 or GRMZM2G017223 or GRMZM2G093101 or GRMZM2G454018 or GRMZM2G093101 or GRMZM2G174549 or GRMZM2G093101 or GRMZM2G022997 or GRMZM2G093101 or GRMZM2G351232 or GRMZM2G093101 or GRMZM2G151967 or AC202435.3_FGP003 or GRMZM2G152447 or AC202435.3_FGP003 or GRMZM2G152477 or AC202435.3_FGP003 or GRMZM2G017223 or AC202435.3_FGP003 or GRMZM2G454018 or AC202435.3_FGP003 or GRMZM2G174549 or AC202435.3_FGP003 or GRMZM2G022997 or AC202435.3_FGP003 or GRMZM2G351232 or AC202435.3_FGP003 or GRMZM2G151967 or GRMZM2G152447 or GRMZM2G152477 or GRMZM2G152447 or GRMZM2G017223 or GRMZM2G152447 or GRMZM2G454018 or GRMZM2G152447 or GRMZM2G174549 or GRMZM2G152447 or GRMZM2G022997 or GRMZM2G152447 or GRMZM2G351232 or GRMZM2G152447 or GRMZM2G151967 or GRMZM2G152477 or GRMZM2G017223 or GRMZM2G152477 or GRMZM2G454018 or GRMZM2G152477 or GRMZM2G174549 or GRMZM2G152477 or GRMZM2G022997 or GRMZM2G152477 or GRMZM2G351232 or GRMZM2G152477 or GRMZM2G151967 or GRMZM2G017223 or GRMZM2G454018 or GRMZM2G017223 or GRMZM2G174549 or GRMZM2G017223 or GRMZM2G022997 or GRMZM2G017223 or GRMZM2G351232 or GRMZM2G017223 or GRMZM2G151967 or GRMZM2G454018 or GRMZM2G174549 or GRMZM2G454018 or GRMZM2G022997 or GRMZM2G454018 or GRMZM2G351232 or GRMZM2G454018 or GRMZM2G151967 or GRMZM2G174549 or GRMZM2G022997 or GRMZM2G174549 or GRMZM2G351232 or GRMZM2G174549 or GRMZM2G151967 or GRMZM2G022997 or GRMZM2G351232 or GRMZM2G022997 or GRMZM2G151967 or GRMZM2G351232 or GRMZM2G151967

20. ATP thiamine diphosphotransferase
   Thiamine + ATP -> AMP + Thiamin Diphosphate  (q)
   Genes: NP_001147243 or GRMZM2G031461 or GRMZM5G864815 or GRMZM2G031461 or GRMZM2G055458 or GRMZM5G864815 or GRMZM2G055458

21. Thiamin hydrolase
   H2O + Thiamine -> 5-(2-Hydroxyethyl)-4-Methylthiazole + 4-Amino-5-Hydroxymethyl-2-Methylpyrimidine + H+  (q)
   Genes: ACR35737

22. ATP 4-amino-5-hydroxymethyl-2-methylpyrimidine 5-phosphotransferase
   ATP + 4-Amino-5-Hydroxymethyl-2-Methylpyrimidine -> ADP + 4-Amino-2-Methyl-5-Phosphomethylpyrimidine  (q)
   Genes: GRMZM2G401934

23. ATP 4-amino-2-methyl-5-phosphomethylpyrimidine phosphotransferase
   ATP + 4-Amino-2-Methyl-5-Phosphomethylpyrimidine -> ADP + 2-Methyl-4-Amino-5-Hydroxymethylpyrimidine Diphosphate  (q)
   Genes: GRMZM2G401934

24. 2-methyl-4-amino-5-hydroxymethylpyrimidine-diphosphate 4-methyl-5-(2-phosphoethyl)-thiazole 2-methyl-4-aminopyridine-5-methenyltransferase
   2-Methyl-4-Amino-5-Hydroxymethylpyrimidine Diphosphate + 4-Methyl-5-(2-Phosphoethyl)-Thiazole -> Diphosphate + Thiamin Monophosphate  (q)
   Genes: GRMZM2G401934

25. rxn02485
   4-Amino-5-Hydroxymethyl-2-Methylpyrimidine -> 5-Phosphoribosyl-5-Aminoimidazole  (q)
   Genes: GRMZM2G027663

26. ATP 4-methyl-5-(2-hydroxyethyl)-thiazole 2-phosphotransferase (fwd)
   ATP + 5-(2-Hydroxyethyl)-4-Methylthiazole -> ADP + 4-Methyl-5-(2-Phosphoethyl)-Thiazole  (q)
   Genes: GRMZM2G094558

27. ATP 4-methyl-5-(2-hydroxyethyl)-thiazole 2-phosphotransferase (rev)
   ADP + 4-Methyl-5-(2-Phosphoethyl)-Thiazole -> ATP + 5-(2-Hydroxyethyl)-4-Methylthiazole  (q)
   Genes: GRMZM2G094558